A KEGG organism pathway
Organism: Chlamydia trachomatis L1/224 (Prokaryotes > Bacteria > Chlamydiota > Chlamydia)
The steps and any description are KEGG's general ones. This genome's genes are matched to them by orthology.

[Genes]
  L1224_00760: type III secretion system protein [K02409]
  L1224_00759: hypothetical protein [K02411]
  L1224_00758: type III secretion system ATPase [K02412; EC 7.4.2.8]
  L1224_00707: type III secretion system protein [K02417]
  L1224_00063: type III secretion system protein [K02400]
  L1224_00646: RNA polymerase sigma factor [K03086]
  L1224_00640: RNA polymerase factor sigma-54 [K03092]
  L1224_00064: RNA polymerase sigma factor sigma-28 [K02405]

Name of this pathway: Flagellar assembly - Chlamydia trachomatis L1/224
KEGG pathway ctlx02040
Class: Cellular Processes > Cell motility
